AGORA2 Pseudoalteromonas arctica A 37 1 2: Citric acid cycle
Organism: Pseudoalteromonas arctica A 37 1 2
23 reactions and 18 genes.
Reactions are grouped by the subsystem they have in other AGORA2 strains.

reaction | equation | compartment | EC | gene rule | PMID
SUCD4: succinate dehyrdogenase | FADH2 + Ubiquinone-8 <-> FAD + Ubiquinol-8 | cytoplasm | 1.3.99.1 | (PARC_RS08130 and sdhA) or sdhC or sdhD | -
3CARLPDH: 3-Carboxy-1-hydroxypropyl-ThPP:lipoamide | 3-Carboxy-1-hydroxypropyl-ThPP + lipoamide <-> S-Succinyldihydrolipoamide + Thiamine diphosphate | cytoplasm | 1.2.4.2 | sucA | -
r0163c: 2-oxoglutarate dehydrogenase | 2-Oxoglutarate + H+ + Thiamine diphosphate -> 3-Carboxy-1-hydroxypropyl-ThPP + CO2 | cytoplasm | 1.2.4.2 | sucA | -
ACONT: Aconitase | Citrate <-> Isocitrate | cytoplasm | 4.2.1.3 | - | -
ACONTb: aconitase (half-reaction B, Isocitrate hydro-lyase) | cis-Aconitate + H2O <-> Isocitrate | cytoplasm | 4.2.1.3 | acnB or (acnA and acnA) | -
ICDHx: isocitrate dehydrogenase NAD | Isocitrate + NAD+ <-> 2-Oxoglutarate + CO2 + NADH | cytoplasm | 1.1.1.41 | PARC_RS20535 | -
ICDHy: Isocitrate Dehydrogenase (NADP) | Isocitrate + NADP+ -> 2-Oxoglutarate + CO2 + NADPH | cytoplasm | 1.1.1.42 | - | -
ICL: Isocitrate lyase | Isocitrate -> glyoxylate + Succinate | cytoplasm | 4.1.3.1 | PARC_RS17655 | -
SUCD1: succinate dehydrogenase | FAD + Succinate <-> FADH2 + Fumarate | cytoplasm | 1.3.5.2 | sdhC or sdhD or (PARC_RS08130 and sdhA and unknown gene) | -
FRD2: fumarate reductase | Fumarate + Menaquinol 8 -> Menaquinone 8 + Succinate | cytoplasm | 1.3.99.1 | sdhA or unknown genes and sdhC and sdhD and unknown genes or (PARC_RS08130 and sdhA) | -
SUCDi: succinate dehydrogenase (irreversible) | Ubiquinone-8 + Succinate -> Fumarate + Ubiquinol-8 | cytoplasm | 1.3.5.2 | sdhA or unknown genes and sdhC and unknown gene and sdhD and unknown gene) or (PARC_RS08130 and sdhA) | -
FRD3: fumarate reductase | 2-Demethylmenaquinol 8 + Fumarate -> 2-Demethylmenaquinone 8 + Succinate | cytoplasm | 1.3.99.1 | sdhA or unknown genes and sdhD and sdhC and unknown gene) or (sdhA and PARC_RS08130) | -
SUCOAS: succinyl-CoA synthetase (ADP-forming) | ATP + CoA + Succinate <-> ADP + phosphate + Succinyl-CoA | cytoplasm | 6.2.1.5 | sucC and sucD | -
r0556ci: succinyl-CoA:enzyme N6-(dihydrolipoyl)lysine S-succinyltransferase, irreversible | dihydrolipoamide + Succinyl-CoA -> S-Succinyldihydrolipoamide + CoA | cytoplasm | - | odhB | -
FRD7: fumarate reductase | Fumarate + Ubiquinol-8 -> Ubiquinone-8 + Succinate | cytoplasm | 1.3.99.1 | - | -
FUM: Fumarase | Fumarate + H2O <-> L-malate | cytoplasm | 4.2.1.2 | PARC_RS06200 or PARC_RS00250 | -
MDH: Malate Dehydrogenase | L-malate + NAD+ <-> H+ + NADH + Oxaloacetate | cytoplasm | 1.1.1.299, 1.1.1.37 | mdh | -
CS: citrate synthase | Acetyl-CoA + H2O + Oxaloacetate -> Citrate + CoA + H+ | cytoplasm | 2.3.3.1, 2.3.3.16, 2.3.3.3 | - | -
ACONTa: aconitase (half-reaction A, Citrate hydro-lyase) | Citrate <-> cis-Aconitate + H2O | cytoplasm | 4.2.1.3 | acnB or (acnA and acnA) | -
CITL: Citrate Lyase | Citrate -> Acetate + Oxaloacetate | cytoplasm | 4.1.3.6 | - | -
OAASr: Oxaloacetate synthase, reversible | Citrate + CoA + H+ <-> Acetyl-CoA + H2O + Oxaloacetate | cytoplasm | 2.3.3.1, 2.3.3.3, 4.1.3.7 | PARC_RS08110 | -
PPCK: phosphoenolpyruvate carboxykinase | ATP + Oxaloacetate -> ADP + CO2 + Phosphoenolpyruvate | cytoplasm | 4.1.1.49 | PARC_RS01435 | -
ME1: malic enzyme (NAD) | L-malate + NAD+ -> CO2 + NADH + Pyruvate | cytoplasm | 1.1.1.38 | PARC_RS08800 | -